A KEGG organism pathway
Organism: Saccharolobus islandicus LAL14/1 (Prokaryotes > Archaea > Thermoproteota > Saccharolobus)
Derived from the reference map by orthology, which does not show that the pathway is active here.

Reactions:
2-Chloromaleylacetate => 2-Maleylacetate. 2-Chloromaleylacetate + NADH <=> 2-Maleylacetate + NAD+ + Cl- (R05355, EC 1.3.1.32). Catalysed by maleylacetate reductase: SiL_0273.
2,5-Dichloro-carboxymethylenebut-2-en-4-olide => 2,5-Dichloro-4-oxohex-2-enedioate. 2,5-Dichloro-carboxymethylenebut-2-en-4-olide + H2O <=> 2,5-Dichloro-4-oxohex-2-enedioate (R06835, EC 3.1.1.45). Catalysed by carboxymethylenebutenolidase: SiL_0512.
2,5-Dichloro-4-oxohex-2-enedioate => 2-Chloro-3-oxoadipate. 2,5-Dichloro-4-oxohex-2-enedioate + 2 NADH + 2 H+ <=> 2-Chloro-3-oxoadipate + Hydrochloric acid + 2 NAD+ (R06848, EC 1.3.1.32). Catalysed by maleylacetate reductase: SiL_0273.
Chloroacetic acid => Glycolate. Chloroacetic acid + H2O <=> Glycolate + Hydrochloric acid (R05287, EC 3.8.1.2). Catalysed by 2-haloacid dehalogenase: SiL_0946.
cis-2-Chloro-4-carboxymethylenebut-2-en-1,4-olide => 2-Chloromaleylacetate. cis-2-Chloro-4-carboxymethylenebut-2-en-1,4-olide + H2O <=> 2-Chloromaleylacetate (R05511, EC 3.1.1.45). Catalysed by carboxymethylenebutenolidase: SiL_0512.
trans-4-Carboxymethylenebut-2-en-4-olide => 2-Maleylacetate. trans-4-Carboxymethylenebut-2-en-4-olide + H2O <=> 2-Maleylacetate (R06838, EC 3.1.1.45). Catalysed by carboxymethylenebutenolidase: SiL_0512.
cis-4-Carboxymethylenebut-2-en-4-olide => 2-Maleylacetate. cis-4-Carboxymethylenebut-2-en-4-olide + H2O <=> 2-Maleylacetate (R03893, EC 3.1.1.45). Catalysed by carboxymethylenebutenolidase: SiL_0512.
Protoanemonin => cis-Acetylacrylate. Protoanemonin + H2O <=> cis-Acetylacrylate (R05510, EC 3.1.1.45). Catalysed by carboxymethylenebutenolidase: SiL_0512.
2,3,5-Trichlorodienelactone => 2,3,5-Trichloromaleylacetate. 2,3,5-Trichlorodienelactone + H2O <=> 2,3,5-Trichloromaleylacetate (R09136, EC 3.1.1.45). Catalysed by carboxymethylenebutenolidase: SiL_0512.
2,3,5-Trichloromaleylacetate => 2,4-Dichloro-3-oxoadipate. 2,3,5-Trichloromaleylacetate + 2 NADH + 2 H+ <=> 2,4-Dichloro-3-oxoadipate + 2 NAD+ + Hydrochloric acid (R09137, EC 1.3.1.32). Catalysed by maleylacetate reductase: SiL_0273.
2,3,5-Trichloromaleylacetate => 2,4-Dichloro-3-oxoadipate. 2,3,5-Trichloromaleylacetate + 2 NADPH + 2 H+ <=> 2,4-Dichloro-3-oxoadipate + 2 NADP+ + Hydrochloric acid (R09138, EC 1.3.1.32). Catalysed by maleylacetate reductase: SiL_0273.

This pathway is Chlorocyclohexane and chlorobenzene degradation - Saccharolobus islandicus LAL14/1.
KEGG pathway sic00361
Class: Metabolism > Xenobiotics biodegradation and metabolism
